Pathway: Steroid degradation - Gordonia sp. YC-JH1
KEGG pathway goc00984
Organism: Gordonia sp. YC-JH1 (Prokaryotes > Bacteria > Actinomycetota > Gordonia)
Derived from the reference map by orthology, which does not show that the pathway is active here.
Class: Metabolism > Xenobiotics biodegradation and metabolism

## Reactions
Cholesterol => Cholest-4-en-3-one. Cholesterol + Oxygen <=> Cholest-4-en-3-one + Hydrogen peroxide (R01459, EC 1.1.3.6). Catalysed by cholesterol oxidase: CXX93_16385.
Cholest-4-en-3-one => Delta4-Dafachronic acid. Cholest-4-en-3-one + 6 Reduced ferredoxin + 6 H+ + 3 Oxygen <=> Delta4-Dafachronic acid + 6 Oxidized ferredoxin + 4 H2O (R11357, EC 1.14.15.29). Catalysed by cholest-4-en-3-one 26-monooxygenase: CXX93_00535.
Androstenedione => Androsta-1,4-diene-3,17-dione. Androstenedione + Acceptor <=> Androsta-1,4-diene-3,17-dione + Reduced acceptor (R09884, EC 1.3.99.4). Catalysed by 3-oxosteroid 1-dehydrogenase: CXX93_06405.
Androsta-1,4-diene-3,17-dione => 9alpha-Hydroxyandrosta-1,4-diene-3,17-dione. Androsta-1,4-diene-3,17-dione + 2 Reduced ferredoxin + 2 H+ + Oxygen <=> 9alpha-Hydroxyandrosta-1,4-diene-3,17-dione + 2 Oxidized ferredoxin + H2O (R09860, EC 1.14.15.30). Catalysed by 3-ketosteroid 9alpha-monooxygenase subunit A: CXX93_06455; 3-ketosteroid 9alpha-monooxygenase subunit B: CXX93_06935.
3-Hydroxy-9,10-secoandrosta-1,3,5(10)-triene-9,17-dione => 3,4-Dihydroxy-9,10-secoandrosta-1,3,5(10)-triene-9,17-dione. 3-Hydroxy-9,10-secoandrosta-1,3,5(10)-triene-9,17-dione + Reduced FMN + Oxygen <=> 3,4-Dihydroxy-9,10-secoandrosta-1,3,5(10)-triene-9,17-dione + FMN + H2O (R09819, EC 1.14.14.12). Catalysed by 3-hydroxy-9,10-secoandrosta-1,3,5(10)-triene-9,17-dione monooxygenase: CXX93_06460; 3-hydroxy-9,10-secoandrosta-1,3,5(10)-triene-9,17-dione monooxygenase reductase component: CXX93_06470.
3,4-Dihydroxy-9,10-secoandrosta-1,3,5(10)-triene-9,17-dione => 3-Hydroxy-5,9,17-trioxo-4,5:9,10-disecoandrosta-1(10),2-dien-4-oate. 3,4-Dihydroxy-9,10-secoandrosta-1,3,5(10)-triene-9,17-dione + Oxygen <=> 3-Hydroxy-5,9,17-trioxo-4,5:9,10-disecoandrosta-1(10),2-dien-4-oate (R04597, EC 1.13.11.25). Catalysed by 3,4-dihydroxy-9,10-secoandrosta-1,3,5(10)-triene-9,17-dione 4,5-dioxygenase: CXX93_06465.
3-[(3aS,4S,7aS)-7a-Methyl-1,5-dioxo-octahydro-1H-inden-4-yl]propanoyl-CoA <=> 3-[(3aS,4S,5R,7aS)-5-Hydroxy-7a-methyl-1-oxooctahydro-1H-inden-4-yl]propanoyl-CoA (R13475, EC 1.1.-.-). Catalysed by hydroxylacyl dehydrogenase: CXX93_05950.
3-[(3aS,4S,5R,7aS)-5-Hydroxy-7a-methyl-1-oxooctahydro-1H-inden-4-yl]propanoyl-CoA => (2E)-3-[(3aS,4S,5R,7aS)-5-Hydroxy-7a-methyl-1-oxooctahydro-1H-inden-4-yl]prop-2-enoyl-CoA. 3-[(3aS,4S,5R,7aS)-5-Hydroxy-7a-methyl-1-oxooctahydro-1H-inden-4-yl]propanoyl-CoA + Acceptor <=> (2E)-3-[(3aS,4S,5R,7aS)-5-Hydroxy-7a-methyl-1-oxooctahydro-1H-inden-4-yl]prop-2-enoyl-CoA + Reduced acceptor (R13476, EC 1.3.99.-). Catalysed by 5OH-HIP-CoA dehydrogenase: CXX93_06510; 5OH-HIP-CoA dehydrogenase: CXX93_05945.
(2E)-3-[(3aS,4S,5R,7aS)-5-Hydroxy-7a-methyl-1-oxooctahydro-1H-inden-4-yl]prop-2-enoyl-CoA => 3-[(3aS,4S,5R,7aS)-5-Hydroxy-7a-methyl-1-oxooctahydro-1H-inden-4-yl]-3-hydroxypropanoyl-CoA. (2E)-3-[(3aS,4S,5R,7aS)-5-Hydroxy-7a-methyl-1-oxooctahydro-1H-inden-4-yl]prop-2-enoyl-CoA + H2O <=> 3-[(3aS,4S,5R,7aS)-5-Hydroxy-7a-methyl-1-oxooctahydro-1H-inden-4-yl]-3-hydroxypropanoyl-CoA (R13477, EC 4.2.1.-). Catalysed by enoyl-CoA hydratase: CXX93_13640.
3-[(3aS,4S,5R,7aS)-5-Hydroxy-7a-methyl-1-oxooctahydro-1H-inden-4-yl]-3-hydroxypropanoyl-CoA <=> 3-[(3aS,4S,5R,7aS)-5-Hydroxy-7a-methyl-1-oxooctahydro-1H-inden-4-yl]-3-oxopropanoyl-CoA (R13478). Catalysed by 3-hydroxyl acyl-CoA dehydrogenase: CXX93_00580.
3-[(3aS,4S,5R,7aS)-5-Hydroxy-7a-methyl-1-oxooctahydro-1H-inden-4-yl]-3-oxopropanoyl-CoA => Acetyl-CoA + (3aS,4S,5R,7aS)-5-Hydroxy-7a-methyl-1-oxooctahydro-1H-indene-4-carboxyl-CoA. 3-[(3aS,4S,5R,7aS)-5-Hydroxy-7a-methyl-1-oxooctahydro-1H-inden-4-yl]-3-oxopropanoyl-CoA + CoA <=> (3aS,4S,5R,7aS)-5-Hydroxy-7a-methyl-1-oxooctahydro-1H-indene-4-carboxyl-CoA + Acetyl-CoA (R13479, EC 2.3.1.16). Catalysed by acetyl-CoA acyltransferase: CXX93_00540, CXX93_14790.
(3aS,4S,5R,7aS)-5-Hydroxy-7a-methyl-1-oxooctahydro-1H-indene-4-carboxyl-CoA <=> (7aS)-7a-Methyl-1,5-dioxo-2,3,5,6,7,7a-hexahydro-1H-indene-4-carboxyl-CoA (R13480). Catalysed by hydroxylacyl dehydrogenase: CXX93_05950; acyl-CoA dehydrogenase: CXX93_00605.
(7aS)-7a-Methyl-1,5-dioxo-2,3,5,6,7,7a-hexahydro-1H-indene-4-carboxyl-CoA => (3R)-2-(2-carboxyethyl)-3-methyl-6-oxocyclohex-1-ene-1-carboxyl-CoA. (7aS)-7a-Methyl-1,5-dioxo-2,3,5,6,7,7a-hexahydro-1H-indene-4-carboxyl-CoA + H2O <=> (3R)-2-(2-carboxyethyl)-3-methyl-6-oxocyclohex-1-ene-1-carboxyl-CoA (R13481, EC 4.1.-.-). Catalysed by HIEC-CoA hydrolase: CXX93_00590.
(3R)-2-(2-carboxyethyl)-3-methyl-6-oxocyclohex-1-ene-1-carboxyl-CoA => 9-Carboxy-6-methyl-3,7-dioxononanoyl-CoA. (3R)-2-(2-carboxyethyl)-3-methyl-6-oxocyclohex-1-ene-1-carboxyl-CoA + H2O <=> 9-Carboxy-6-methyl-3,7-dioxononanoyl-CoA (R13482, EC 4.1.-.-). Catalysed by COCHEA-CoA hydrolase beta subunit: CXX93_00600.
9-Carboxy-6-methyl-3,7-dioxononanoyl-CoA => Acetyl-CoA + 7-Carboxy-4-methyl-5-oxoheptanoyl-CoA. 9-Carboxy-6-methyl-3,7-dioxononanoyl-CoA + CoA <=> 7-Carboxy-4-methyl-5-oxoheptanoyl-CoA + Acetyl-CoA (R13483, EC 2.3.1.16). Catalysed by acetyl-CoA acyltransferase: CXX93_00540, CXX93_14790.
7-Carboxy-4-methyl-5-oxoheptanoyl-CoA => (2E)-7-Carboxy-4-methyl-5-oxohept-2-enoyl-CoA. 7-Carboxy-4-methyl-5-oxoheptanoyl-CoA + Acceptor <=> (2E)-7-Carboxy-4-methyl-5-oxohept-2-enoyl-CoA + Reduced acceptor (R13484, EC 1.3.99.-). Catalysed by acyl-CoA dehydrogenase: CXX93_06520.
(2E)-7-Carboxy-4-methyl-5-oxohept-2-enoyl-CoA => 7-Carboxy-3-hydroxy-4-methyl-5-oxoheptanoyl-CoA. (2E)-7-Carboxy-4-methyl-5-oxohept-2-enoyl-CoA + H2O <=> 7-Carboxy-3-hydroxy-4-methyl-5-oxoheptanoyl-CoA (R13485, EC 4.2.1.-). Catalysed by enoyl-CoA hydratase: CXX93_06525.
Delta4-Dafachronic acid => (25S)-3-Oxocholest-4-en-26-oyl-CoA. ATP + Delta4-Dafachronic acid + CoA <=> AMP + Diphosphate + (25S)-3-Oxocholest-4-en-26-oyl-CoA (R10770, EC 6.2.1.42). Catalysed by 3-oxocholest-4-en-26-oate---CoA ligase: CXX93_06325.
(25S)-3-Oxocholest-4-en-26-oyl-CoA => 3-Oxocholest-4,24-dien-26-oyl-CoA. (25S)-3-Oxocholest-4-en-26-oyl-CoA + Acceptor <=> 3-Oxocholest-4,24-dien-26-oyl-CoA + Reduced acceptor (R13463, EC 1.3.99.-). Catalysed by 3-oxocholest-4-en-26-oyl-CoA dehydrogenase alpha subunit: CXX93_00430; 3-oxocholest-4-en-26-oyl-CoA dehydrogenase beta subunit: CXX93_00435.
(25R)-3-Oxocholest-4-en-26-oate => (25R)-3-Oxocholest-4-en-26-oyl-CoA. (25R)-3-Oxocholest-4-en-26-oate + ATP + CoA <=> (25R)-3-Oxocholest-4-en-26-oyl-CoA + AMP + Diphosphate (R13461, EC 6.2.1.42). Catalysed by 3-oxocholest-4-en-26-oate---CoA ligase: CXX93_06325.
(25R)-3-Oxocholest-4-en-26-oyl-CoA <=> (25S)-3-Oxocholest-4-en-26-oyl-CoA (R13462, EC 5.1.99.4). Catalysed by alpha-methylacyl-CoA racemase: CXX93_01930, CXX93_06975.
5-Androstene-3,17-dione <=> Androstenedione (R09955, EC 5.3.3.1). Catalysed by steroid Delta-isomerase: CXX93_00530, CXX93_03165.
3,24-Dioxocholest-4-en-26-oyl-CoA => Propanoyl-CoA + 3-Oxochol-4-en-24-oyl-CoA. 3,24-Dioxocholest-4-en-26-oyl-CoA + CoA <=> 3-Oxochol-4-en-24-oyl-CoA + Propanoyl-CoA (R13467, EC 2.3.1.16). Catalysed by acetyl-CoA acyltransferase: CXX93_00540, CXX93_14790.
3-Oxochol-4-en-24-oyl-CoA => 3-Oxochol-4,22-dien-24-oyl-CoA. 3-Oxochol-4-en-24-oyl-CoA + Acceptor <=> 3-Oxochol-4,22-dien-24-oyl-CoA + Reduced acceptor (R13468, EC 1.3.99.-). Catalysed by 3-oxochol-4-en-24-oyl-CoA dehydrogenase: CXX93_06295.
3-Oxochol-4,22-dien-24-oyl-CoA => (22S)-Hydroxy-3-oxochol-4-en-24-oyl-CoA. 3-Oxochol-4,22-dien-24-oyl-CoA + H2O <=> (22S)-Hydroxy-3-oxochol-4-en-24-oyl-CoA (R13469). Catalysed by 3-oxochol-4,22-dien-24-oyl-CoA hydratase (S-form): CXX93_06400.
(22S)-Hydroxy-3-oxochol-4-en-24-oyl-CoA => 3,22-Dioxochol-4-en-24-oyl-CoA. (22S)-Hydroxy-3-oxochol-4-en-24-oyl-CoA + NAD+ <=> 3,22-Dioxochol-4-en-24-oyl-CoA + NADH + H+ (R13470, EC 1.1.1.-). Catalysed by (22S)-hydroxy-3-oxochol-4-en-24-oyl-CoA dehydrogenase: CXX93_00420.
3,22-Dioxochol-4-en-24-oyl-CoA => Acetyl-CoA + 3-Oxopregnene-20-carboxyl-CoA. 3,22-Dioxochol-4-en-24-oyl-CoA + CoA <=> 3-Oxopregnene-20-carboxyl-CoA + Acetyl-CoA (R13471, EC 2.3.1.16). Catalysed by acetyl-CoA acyltransferase: CXX93_00540, CXX93_14790.
3-Oxopregnene-20-carboxyl-CoA => 3-Oxo-4,17-pregnadiene-20-carboxyl-CoA. 3-Oxopregnene-20-carboxyl-CoA + Acceptor <=> 3-Oxo-4,17-pregnadiene-20-carboxyl-CoA + Reduced acceptor (R13472). Catalysed by 3-oxo-4-pregnene-20-carboxyl-CoA dehydrogenase alpha subunit: CXX93_06300; 3-oxo-4-pregnene-20-carboxyl-CoA dehydrogenase beta subunit: CXX93_06305.
3-Oxo-4,17-pregnadiene-20-carboxyl-CoA => 17-Hydroxy-3-oxo-4-pregnene-20-carboxyl-CoA. 3-Oxo-4,17-pregnadiene-20-carboxyl-CoA + H2O <=> 17-Hydroxy-3-oxo-4-pregnene-20-carboxyl-CoA (R13473, EC 4.2.1.-). Catalysed by 3-oxo-4,17-pregnadiene-20-carboxyl-CoA hydratase alpha subunit: CXX93_06310; 3-oxo-4,17-pregnadiene-20-carboxyl-CoA hydratase beta subunit: CXX93_06315.
17-Hydroxy-3-oxo-4-pregnene-20-carboxyl-CoA => Propanoyl-CoA + Androstenedione. 17-Hydroxy-3-oxo-4-pregnene-20-carboxyl-CoA <=> Androstenedione + Propanoyl-CoA (R13474, EC 4.1.3.-). Catalysed by 17-hydroxy-3-oxo-4-pregnene-20-carboxyl-CoA lyase: CXX93_06320.

## Other genes on the map
CXX93_00595: CoA transferase subunit
